1715004.0 (lanl/friendlyNets), a genome-scale metabolic model of Clostridiales bacterium KLE1615: subsystems with one or two reactions
The model file names no subsystems; reactions are grouped by the subsystem or pathway that their identifiers have in BiGG, VMH, KEGG or MetaCyc, so a group may be only a fragment of its pathway.

1. S-ribosylhomocysteine lyase, EC 4.4.1.21
   S-Ribosylhomocysteine → Homocysteine + 4-5-dihydroxy-2-3-pentanedione  (cytosol)
   Genes: WP_066562561.1
Subsystem: S-adenosyl-L-methionine cycle I

1. diphosphate phosphohydrolase, EC 3.6.1.1
   H2O + PPi → 2 Phosphate + H+  (cytosol)
   Genes: WP_066563523.1
Subsystem: (aminomethyl)phosphonate degradation

1. D-arabinose aldose-ketose-isomerase, EC 5.3.1.3
   D-Arabinose ⇌ D-Ribulose  (cytosol)
   Genes: WP_066560033.1
Subsystem: D-arabinose degradation II

1. ATP:acetate phosphotransferase, EC 2.7.2.1, 2.7.2.15
   ATP + Acetate ⇌ Acetylphosphate + ADP  (cytosol)
   Genes: WP_066561506.1
2. acetyl-CoA:phosphate acetyltransferase, EC 2.3.1.8
   Phosphate + Acetyl-CoA ⇌ CoA + Acetylphosphate  (cytosol)
   Genes: WP_066557928.1
Subsystem: Taurine and hypotaurine metabolism

1. 2-deoxy-D-gluconate 3-dehydrogenase, EC 1.1.1.125
   2-Deoxy-D-gluconate + NAD ⇌ 3-Dehydro-2-deoxy-D-gluconate + NADH + H+  (cytosol)
   Genes: WP_066563054.1 or WP_066560968.1
Subsystem: 2-deoxy-D-glucose 6-phosphate degradation

1. 1D-myo-Inositol 1-phosphate phosphohydrolase, EC 3.1.3.25
   Inositol 1-phosphate + H2O → L-Inositol + Phosphate  (cytosol)
   Genes: WP_066560907.1
2. 1D-myo-Inositol 4-phosphate phosphohydrolase, EC 3.1.3.25
   Inositol 4-phosphate + H2O → Phosphate + L-Inositol  (cytosol)
   Genes: WP_066560907.1
Subsystem: Inositol phosphate metabolism

1. L-Aspartate-4-semialdehyde hydro-lyase (adding pyruvate and cyclizing), EC 4.2.1.52
   L-Aspartate4-semialdehyde + Pyruvate → Dihydrodipicolinate + 2 H2O + H+  (cytosol)
   Genes: WP_066563941.1
Subsystem: L-lysine biosynthesis I

1. ATP:riboflavin 5'-phosphotransferase, EC 2.7.1.26
   Riboflavin + ATP → FMN + ADP + H+  (cytosol)
   Genes: WP_066562288.1
2. ATP:FMN adenylyltransferase, EC 2.7.7.2
   ATP + FMN → FAD + PPi  (cytosol)
   Genes: WP_066562288.1
Subsystem: Riboflavin metabolism

1. Choline sulfate sulfohydrolase, EC 3.1.6.6
   Choline sulfate + H2O → Sulfate + H+ + Choline  (cytosol)
   Genes: WP_066561348.1
Subsystem: choline-O-sulfate degradation

1. ammonia:NAD+ oxidoreductase, EC 1.7.1.10, 1.7.99.1
   H2O + NAD + NH3 ⇌ Hydroxylamine + NADH + 2 H+  (cytosol)
   Genes: WP_156500856.1 or WP_066561005.1 or WP_066561013.1
2. carbamate hydro-lyase, EC 3.5.1.110, 4.2.1.104
   Carbamate + 2 H+ → CO2 + NH3  (cytosol)
Subsystem: Nitrogen metabolism

1. Butanoyl-CoA:acetoacetate CoA-transferase, EC 2.8.3.9
   Acetoacetate + Butyryl-CoA ⇌ Acetoacetyl-CoA + Butyrate  (cytosol)
   Genes: WP_066561723.1
2. 6-Amino-2-oxohexanoate cyclation
   2-Oxo-6-aminocaproate → delta1-Piperideine-2-carboxylate + H2O + H+  (cytosol)
Subsystem: Lysine degradation

1. Farnesyl diphosphate:Isopentenyl diphosphate farnesyl cistransferase, EC 2.5.1.-
   Farnesyldiphosphate + Isopentenyldiphosphate → trans,trans,cis-Geranylgeranyl diphosphate + PPi + H+  (cytosol)
   Genes: WP_066561860.1
Subsystem: rubber biosynthesis

1. Phosphoenolpyruvate:glycerone phosphotransferase, EC 2.7.1.121
   Glycerone + Phosphoenolpyruvate ⇌ Pyruvate + Glycerone-phosphate  (cytosol)
   Genes: WP_066560432.1 or WP_066562415.1
Subsystem: glycerol degradation V

1. L-cysteinylglycine dipeptidase, EC 3.4.11.1, 3.4.11.2, 3.4.11.23
   H2O + Cys-Gly ⇌ Glycine + L-Cysteine  (cytosol)
   Genes: WP_066561108.1 or WP_066562144.1 or WP_066562722.1 or WP_066561108.1
Subsystem: Glutathione metabolism

1. F(1)-ATPase, EC 3.6.3.14, 7.1.2.2
   ADP [cytosol] + Phosphate [cytosol] + 4 H+ [extracellular space] ⇌ H2O [cytosol] + ATP [cytosol] + 3 H+ [cytosol]
   Genes: WP_066560852.1 or WP_066560853.1 or (WP_066560856.1 and WP_066560862.1 and WP_066560860.1 and WP_066560871.1 and WP_066560858.1)
2. coupling factors (F0, F1 and CF1), EC 3.6.3.14, 7.1.2.2
   ADP [cytosol] + Phosphate [cytosol] + 4 H+ [extracellular space] → H2O [cytosol] + ATP [cytosol] + 3 H+ [cytosol]
Subsystem: ATP biosynthesis

1. 4-fumarylacetoacetate fumarylhydrolase, EC 3.7.1.2
   H+ + Fumarate + Acetoacetate ⇌ Fumarylacetoacetate + H2O  (cytosol)
   Genes: WP_066560140.1
2. L-Tyrosine:NAD+ oxidoreductase (deaminating), EC 1.4.1.20
   H2O + NAD + L-Tyrosine → NADH + NH3 + H+ + p-hydroxyphenylpyruvate  (cytosol)
Subsystem: Tyrosine metabolism

1. dihydronicotinamide adenine dinucleotide-coenzyme Q reductase, EC 1.6.5.2, 1.6.5.3, 1.6.5.9
   NADH + H+ + Ubiquinone-8 → NAD + Ubiquinol-8  (cytosol)
   Genes: WP_066562544.1
Subsystem: aerobic respiration I (cytochrome c)

1. geranylgeranyl-diphosphate:isopentenyl-diphosphate transtransferase, EC 2.5.1.81
   Geranylgeranyl diphosphate + Isopentenyldiphosphate → pendp + PPi + H+  (cytosol)
   Genes: WP_066558169.1
Subsystem: ophiobolin F biosynthesis

1. adenosine 3',5'-bisphosphate,sulfite:oxidized-thioredoxin oxidoreductase (3'-phosphoadenosine-5'-phosphosulfate -forming), EC 1.8.4.8
   3-phosphoadenylylsulfate + trdrd → Adenosine 3-5-bisphosphate + H+ + Sulfite + trdox  (cytosol)
   Genes: WP_066556691.1
Subsystem: Sulfur metabolism

1. ATP:selenide, water phosphotransferase, EC 2.7.9.3
   Selenide + H2O + ATP → Selenophosphate + Phosphate + AMP + 2 H+  (cytosol)
   Genes: WP_066560212.1
Subsystem: Selenocompound metabolism

1. ATP:glycerol 3-phosphotransferase, EC 2.7.1.30
   ATP + Glycerol → ADP + H+ + Glycerol-3-phosphate  (cytosol)
   Genes: WP_066563127.1
2. D-Glyceraldehyde:NAD+ oxidoreductase, EC 1.2.1.3
   H2O + NAD + D-Glyceraldehyde → NADH + 2 H+ + Glycerate  (cytosol)
   Genes: WP_066558217.1
Subsystem: Glycerolipid metabolism

1. 4-Carboxymuconolactone carboxy-lyase, EC 4.1.1.44
   4-Carboxymuconolactone + H+ → 3-oxoadipate-enol-lactone + CO2  (cytosol)
   Genes: WP_066563050.1 or WP_066556499.1 or WP_066564656.1
Subsystem: Benzoate degradation

1. acyl-coenzyme A ligase, EC 6.2.1.3
   ATP + CoA + ocdca → strcoa + PPi + AMP + H+  (cytosol)
   Genes: WP_066559709.1
2. acyl-coenzyme A ligase, EC 6.2.1.3
   ATP + CoA + Myristic acid → Myristoyl-CoA + PPi + AMP + H+  (cytosol)
   Genes: WP_066559709.1
Subsystem: long-chain fatty acid activation

1. 3-aminopropanal:NAD+ oxidoreductase, EC 1.2.1.-, 1.2.1.19, 1.2.1.3
   beta-Alanine + NADH + 2 H+ ⇌ 3-Aminopropanal + H2O + NAD  (cytosol)
   Genes: WP_066558217.1
Subsystem: beta-Alanine metabolism

1. (R)-3-Hydroxytetradecanoly-[acyl-carrier-protein]:UDP-N-acetyl-glucosamine 3-O-(3-hydroxytetradecanoyl)transferase, EC 2.3.1.129
   UDP-N-acetylglucosamine + H+ + HMA → UDP-3-O-(beta-hydroxymyristoyl)-N-acetylglucosamine + ACP  (cytosol)
   Genes: WP_066563736.1 or WP_066557937.1
Subsystem: Lipopolysaccharide biosynthesis

1. acyl-[acyl-carrier-protein] synthetase  (n-C10:0), EC 6.2.1.20
   Decanoate + ATP + ACP → PPi + AMP + H+ + Decanoyl-ACP  (cytosol)
   Genes: WP_066563736.1 or WP_066557937.1
Subsystem: 9-decynoate biosynthesis

1. ATP:Sedoheptulose 7-phosphate 1-phosphotransferase, EC 2.7.1.11
   ATP + Sedoheptulose7-phosphate → ADP + H+ + Sedoheptulose 1,7-bisphosphate  (cytosol)
   Genes: WP_066563173.1 or WP_082868432.1
Subsystem: sedoheptulose bisphosphate bypass

1. L-Phenylalanine:2-oxoglutarate aminotransferase, EC 2.6.1.1, 2.6.1.5, 2.6.1.57
   2-Oxoglutarate + L-Phenylalanine ⇌ L-Glutamate + Phenylpyruvate  (cytosol)
   Genes: WP_066564401.1 or WP_066559725.1 or WP_066562828.1 or WP_066558731.1 or WP_066562828.1
Subsystem: Phenylalanine metabolism

1. RXN0-5306, EC 5.1.3.-, 5.1.3.32
   alpha-L-Rhamnose ⇌ beta-L-Rhamnose  (cytosol)
   Genes: WP_066558293.1
2. RXN0-5298, EC 5.1.3.-, 5.1.3.29
   6-deoxy-alpha-L-galactopyranose ⇌ 6-deoxy-beta-L-galactopyranose  (cytosol)
   Genes: WP_066558618.1
Subsystem: superpathway of fucose and rhamnose degradation

1. thiamin phosphate synthase, EC 2.5.1.3
   (2R,5Z)-4-methyl-5-[2-(phosphonatooxy)ethylidene]-2,5-dihydro-1,3-thiazole-2-carboxylate + 2 H+ + 4-Amino-2-methyl-5-diphosphomethylpyrimidine → CO2 + PPi + Thiamine phosphate  (cytosol)
   Genes: WP_066556791.1
Subsystem: thiamine diphosphate biosynthesis I (E. coli)

1. ATP:[ThiS] adenylyltransferase, EC 2.7.7.73, 2.7.7.M15
   Adenylated-ThiS-Proteins + PPi → ATP + C-terminal Gly-Gly residue  (cytosol)
   Genes: WP_066561610.1
2. thiazole synthase, EC 2.8.1.10
   C-terminal Gly-Gly residue + 2 H2O + H+ + (2R,5Z)-4-methyl-5-[2-(phosphonatooxy)ethylidene]-2,5-dihydro-1,3-thiazole-2-carboxylate → Iminoglycine + C-terminal Gly-NH-CH(2)-C(O)SH residue + 1-deoxy-D-xylulose5-phosphate  (cytosol)
   Genes: WP_066561590.1
Subsystem: thiazole biosynthesis II (aerobic bacteria)

1. rxn42709_c0, EC 4.1.99.19
   NADPH + S-Adenosyl-L-methionine + L-Tyrosine ⇌ p-Cresol + NADP + L-Methionine + 5'-Deoxyadenosine + Iminoglycine  (cytosol)
   Genes: WP_066561592.1
Subsystem: thiazole biosynthesis I (facultative anaerobic bacteria)

1. rxn43581_c0, EC 1.17.7.3
   Oxidized-flavodoxins + H2O + 1-Hydroxy-2-methyl-2-butenyl 4-diphosphate ⇌ Reduced-flavodoxins + 2 H+ + 2-C-methyl-D-erythritol2-4-cyclodiphosphate  (cytosol)
   Genes: WP_066561851.1
Subsystem: methylerythritol phosphate pathway I

1. maltodextrin phosphorylase, EC 2.4.1.1
   Phosphate + Maltotetraose → Glucose-1-phosphate + Amylotriose  (cytosol)
   Genes: WP_156500976.1 or WP_066561213.1
Subsystem: glycogen degradation I

1. rxn02989
   2-Amino-3-carboxymuconate semialdehyde → Quinolinate + H2O  (cytosol)
Subsystem: Tryptophan metabolism

1. RXN-8243
   H2O2 + 2-Oxo-6-aminocaproate → 5-Aminopentanoate + H2O + CO2  (cytosol)
Subsystem: L-lysine degradation VII

1. UDP-N-acetyl-D-mannosamine:N-acetyl-beta-D-glucosaminyldiphosphoundecaprenol beta-1,4-N-acetylmannosaminyltransferase, EC 2.4.1.187
   UDP-N-acetyl-D-mannosamine + Undecaprenyl diphospho N-acetyl-glucosamine → N-Acetyl-beta-D-mannosaminyl-1,4-N-acetyl-D- glucosaminyldiphosphoundecaprenol + UDP  (cytosol)
Subsystem: poly(ribitol phosphate) wall teichoic acid biosynthesis I (B. subtilis)

1. UDP-N-acetyl-D-glucosamine:undecaprenyl-phosphate N-acetyl-D-glucosamine phosphotransferase, EC 2.7.8.33
   UDP-N-acetylglucosamine + Undecaprenylphosphate → UMP + Undecaprenyl diphospho N-acetyl-glucosamine  (cytosol)
Subsystem: enterobacterial common antigen biosynthesis

1. phosphate:oxaloacetate carboxy-lyase (phosphorylating), EC 4.1.1.31
   Phosphate + Oxaloacetate → Phosphoenolpyruvate + H2CO3  (cytosol)
Subsystem: mixed acid fermentation